One subsystem of Gluconobacter_oxydans_621H_SEED_model (yw595/SEED), a genome-scale metabolic model of Gluconobacter oxydans 621H: 9 reactions and 8 genes.

1. Chorismate pyruvate-lyase (amino-accepting), EC 4.1.3.27
   L-Glutamine + Chorismate → Pyruvate + L-Glutamate + H+ + Anthranilate  (cytosol)
   Genes: peg.2220 and peg.2666

2. N-(5-Phospho-D-ribosyl)anthranilate:pyrophosphate, EC 2.4.2.18
   Anthranilate + PRPP → PPi + N-5-phosphoribosyl-anthranilate  (cytosol)
   Genes: peg.2221

3. N-(5-Phospho-beta-D-ribosyl)anthranilate ketol-isomerase, EC 5.3.1.24
   N-5-phosphoribosyl-anthranilate ⇌ 1-(2-carboxyphenylamino)-1-deoxyribulose 5-phosphate  (cytosol)
   Genes: peg.2169

4. 1-(2-Carboxyphenylamino)-1-deoxy-D-ribulose-5-phosphate, EC 4.1.1.48
   H+ + 1-(2-carboxyphenylamino)-1-deoxyribulose 5-phosphate → H2O + CO2 + Indoleglycerol phosphate  (cytosol)
   Genes: peg.2222

5. L-Serine hydro-lyase (adding indoleglycerol-phosphate), EC 4.2.1.20
   L-Serine + Indoleglycerol phosphate ⇌ H2O + L-Tryptophan + Glyceraldehyde3-phosphate  (cytosol)
   Genes: peg.1163 and peg.1164

6. L-Serine hydro-lyase (adding indoleglycerol-phosphate), EC 4.2.1.122, 4.2.1.20
   L-Serine + indol ⇌ H2O + L-Tryptophan  (cytosol)
   Genes: peg.1163 and peg.1164

7. (1S,2R)-1-C-(indol-3-yl)glycerol 3-phosphate, EC 4.2.1.20
   Indoleglycerol phosphate ⇌ Glyceraldehyde3-phosphate + indol  (cytosol)
   Genes: peg.1163 and peg.1164

8. N-(5'-Phospho-D-ribosylformimino)-5-amino-1-, EC 5.3.1.16
   phosphoribosylformiminoaicar-phosphate ⇌ phosphoribulosylformimino-AICAR-phosphate  (cytosol)
   Genes: peg.463

9. Chorismate pyruvate-lyase (amino-accepting), EC 4.1.3.27
   NH3 + Chorismate → H2O + Pyruvate + H+ + Anthranilate  (cytosol)
   Genes: peg.2220 and peg.2666

Genes: peg.2222, peg.1163, peg.1164, peg.2220, peg.2666, peg.463, peg.2221, peg.2169

Subsystem: Tryptophan synthesis